Path2Models BMID000000142157: Polyketide sugar unit biosynthesis
Organism: Corynebacterium pseudotuberculosis PAT10
2 reactions and 2 genes.
The model assigns no subsystems; reactions are grouped by the KEGG pathway of their KEGG reaction, so a group may be only a fragment of its pathway. Arrows are two-way because the pipeline did not curate directions.

reaction | equation | compartment | EC | gene rule | PMID
MNXR5009_i: dTDPglucose 4,6-hydro-lyase | H2O + dTDP-4-dehydro-6-deoxy-alpha-D-glucose ⇌ dTDP-alpha-D-glucose | intracellular | 4.2.1.46 | CpPAT10_0240 | -
MNXR31449_i: dTTP:alpha-D-glucose-1-phosphate thymidylyltransferase | H(+) + diphosphate(3-) + dTDP-alpha-D-glucose ⇌ H(+) + dTTP(3-) + alpha-D-glucose 1-phosphate(2-) | intracellular | 2.7.7.24, 2.7.7.33 | CpPAT10_0238 | -